filtered-Reactions.tbl (DriesClose/Validation-PaRMMoSaHN): pyrimidine deoxyribonucleotide phosphorylation
Organism: an organism or community that the file does not name
3 reactions and 3 genes.

1. ATP:dTMP phosphotransferase, EC 2.7.4.12, 2.7.4.13, 2.7.4.9
   H+ + ATP + dTMP <-> ADP + dTDP  (cytosol)
   Genes: MAHDIM_02620 or MAHDIM_11015
   KEGG R02094; MetaNetX MNXR97804

2. ATP:dUMP phosphotransferase, EC 2.7.4.12, 2.7.4.13, 2.7.4.9
   H+ + ATP + dUMP <-> ADP + dUDP  (cytosol)
   Genes: MAHDIM_02620
   KEGG R02098; MetaNetX MNXR105160

3. ATP:deoxynucleoside-phosphate phosphotransferase, EC 2.7.4.25, 2.7.4.14, 2.7.4.13
   ATP + Deoxynucleoside phosphate <-> ADP + Deoxynucleoside diphosphate  (cytosol)
   Genes: MAHDIM_09620